Lactobacillus reuteri strain 1366 (Tjmoutinho/Lactobacillus): Vitamin B6 metabolism
Organism: Limosilactobacillus reuteri
6 reactions and 3 genes.
The model file names no subsystems; reactions are grouped by the subsystem or pathway that their identifiers have in BiGG, VMH, KEGG or MetaCyc, so a group may be only a fragment of its pathway.

1. D-erythrose 4-phosphate:NAD+ oxidoreductase, EC 1.2.1.72
   H2O + NAD + D-Erythrose4-phosphate => NADH + 2 H+ + 4-Phosphoerythronate  (cytosol)
   Genes: 1598_._291_._peg_._2101

2. ATP:pyridoxal 5'-phosphotransferase, EC 2.7.1.35
   ATP + Pyridoxal <=> ADP + Pyridoxal phosphate + H+  (cytosol)
   Genes: 1598_._291_._peg_._474

3. O-Phospho-4-hydroxy-L-threonine phospho-lyase (adding water), EC 4.2.3.1
   H2O + 4-(Phosphonooxy)-threonine => Phosphate + 4-Hydroxy-L-threonine  (cytosol)
   Genes: 1598_._291_._peg_._476

4. ATP:pyridoxine 5'-phosphotransferase, EC 2.7.1.-, 2.7.1.35
   ATP + Pyridoxol <=> ADP + H+ + Pyridoxine phosphate  (cytosol)
   Genes: 1598_._291_._peg_._474

5. ATP:pyridoxal 5'-phosphotransferase, EC 2.7.1.35
   ATP + PM <=> ADP + H+ + Pyridoxamine phosphate  (cytosol)
   Genes: 1598_._291_._peg_._474

6. Pyridoxal 5-phosphate synthase
   L-Glutamine + Glyceraldehyde3-phosphate + D-Ribulose5-phosphate => 3 H2O + Phosphate + Pyridoxal phosphate + L-Glutamate + H+  (cytosol)

Genes: 1598_._291_._peg_._2101, 1598_._291_._peg_._474, 1598_._291_._peg_._476